Path2Models BMID000000141077: genome-scale metabolic model of Helicobacter bizzozeronii (strain CIII-1)
Generated automatically from KEGG and MetaCyc with the SuBliMinaL Toolbox for the Path2Models project (PMID 24180668). The file also holds 696 placeholder transport steps without genes, one for each metabolite, which are not listed.

The model has 609 reactions, 1334 metabolites and 351 genes. Metabolites by compartment: intracellular 651, extracellular 650, biomass 33.
The model assigns no subsystems; reactions are grouped by the KEGG pathway of their KEGG reaction, so a group may be only a fragment of its pathway. Arrows are two-way because the pipeline did not curate directions.

Subsystems (reactions, genes):
- Purine metabolism: 61, 40
- Pyrimidine metabolism: 36, 32
- Amino sugar and nucleotide sugar metabolism: 32, 25
- Glycolysis / Gluconeogenesis: 30, 21
- Arginine and proline metabolism: 29, 15
- Alanine, aspartate and glutamate metabolism: 28, 18
- Fatty acid biosynthesis: 27, 13
- Phenylalanine, tyrosine and tryptophan biosynthesis: 26, 16
- Aminoacyl-tRNA biosynthesis: 23, 28
- Citrate cycle (TCA cycle): 21, 16
- Pyruvate metabolism: 21, 25
- Cysteine and methionine metabolism: 21, 14
- Methane metabolism: 20, 20
- Glycerophospholipid metabolism: 19, 12
- Lipopolysaccharide biosynthesis: 19, 15
- Pentose phosphate pathway: 18, 15
- Carbon fixation pathways in prokaryotes: 18, 32
- Folate biosynthesis: 17, 12
- Pantothenate and CoA biosynthesis: 16, 12
- Carbon fixation in photosynthetic organisms: 15, 11
- Glycine, serine and threonine metabolism: 15, 14
- Glyoxylate and dicarboxylate metabolism: 15, 12
- Terpenoid backbone biosynthesis: 15, 10
- Nitrogen metabolism: 14, 9
- Biotin metabolism: 14, 11
- Reactions with no subsystem: 13, 26
- One carbon pool by folate: 13, 7
- Peptidoglycan biosynthesis: 13, 9
- Fructose and mannose metabolism: 12, 8
- Lysine biosynthesis: 12, 10
- Porphyrin and chlorophyll metabolism: 12, 13
- Propanoate metabolism: 11, 18
- Valine, leucine and isoleucine biosynthesis: 11, 3
- Butanoate metabolism: 10, 13
- Glutathione metabolism: 10, 5
- Nicotinate and nicotinamide metabolism: 10, 6
- Valine, leucine and isoleucine degradation: 9, 13
- Ubiquinone and other terpenoid-quinone biosynthesis: 9, 5
- Riboflavin metabolism: 9, 6
- Taurine and hypotaurine metabolism: 7, 7
- Cyanoamino acid metabolism: 6, 5
- D-Glutamine and D-glutamate metabolism: 6, 6
- Phenylalanine metabolism: 6, 3
- Selenocompound metabolism: 6, 7
- Glycerolipid metabolism: 6, 5
- Thiamine metabolism: 6, 7
- Starch and sucrose metabolism: 5, 4
- Galactose metabolism: 5, 4
- Tyrosine metabolism: 5, 2
- beta-Alanine metabolism: 5, 5
- Biosynthesis of unsaturated fatty acids: 4, 5
- Tryptophan metabolism: 4, 4
- Ether lipid metabolism: 4, 1
- Glucosinolate biosynthesis: 3, 2
- Vitamin B6 metabolism: 3, 3
- Pentose and glucuronate interconversions: 2, 2
- Fatty acid degradation: 2, 1
- Synthesis and degradation of ketone bodies: 2, 3
- Benzoate degradation: 2, 3
- Sulfur metabolism: 2, 3
- Novobiocin biosynthesis: 2, 2
- Isoquinoline alkaloid biosynthesis: 2, 1
- Tropane, piperidine and pyridine alkaloid biosynthesis: 2, 1
- Styrene degradation: 2, 1
- D-Alanine metabolism: 2, 2
- Streptomycin biosynthesis: 2, 2
- Arachidonic acid metabolism: 2, 2
- alpha-Linolenic acid metabolism: 2, 1
- Inositol phosphate metabolism: 1, 1
- Fatty acid elongation: 1, 1
- Lysine degradation: 1, 1
- Atrazine degradation: 1, 2
- Dioxin degradation: 1, 2
- Benzoxazinoid biosynthesis: 1, 1
- Butirosin and neomycin biosynthesis: 1, 1
- Tetracycline biosynthesis: 1, 6
- Aflatoxin biosynthesis: 1, 6
- Ascorbate and aldarate metabolism: 1, 1
- Linoleic acid metabolism: 1, 1
- Zeatin biosynthesis: 1, 1
- Xylene degradation: 1, 2
- Biosynthesis of ansamycins: 1, 1
- Caprolactam degradation: 1, 1
- Aminobenzoate degradation: 1, 1
- Nitrotoluene degradation: 1, 4

Biomass reaction BIOMASS_REACTION: glycine + L-tyrosine zwitterion + L-aspartate(1-) + L-lysinium(1+) + L-threonine zwitterion + L-isoleucine zwitterion + L-leucine zwitterion + L-valine zwitterion + L-argininium(1+) + L-asparagine zwitterion + glutamate(1-) + L-glutamine zwitterion + L-proline + L-histidine zwitterion + L-alanine zwitterion + L-serine + L-cysteine zwitterion + L-methionine zwitterion + L-phenylalanine + L-tryptophan zwitterion + AMP + GMP(3-) + CMP + UMP(2-) + dAMP + dGMP(2-) + dCMP(2-) + dTMP + glycogen + ATP => ADP + phosphate + biomass